EcuniculiEC2 (maureencarey/paradigm), a genome-scale metabolic model of an organism or community that the file does not name: subsystems with one or two reactions
The model file names no subsystems; reactions are grouped by the subsystem or pathway that their identifiers have in BiGG, VMH, KEGG or MetaCyc, so a group may be only a fragment of its pathway.

- ATP + D-Glycero-D-manno-heptose 1-phosphate + H+ → ADP-D-glycero-D-manno-heptose + Diphosphate in the cytosol. D-glycero-D-manno-hepose 1-phosphate adenyltransferase (EC 2.7.7.70), encoded by AEWQ_110860-t26_1-p1.
- ATP + D-Glycero-D-manno-heptose 7-phosphate → ADP + D-Glycero-D-manno-heptose 1,7-bisphosphate + H+ in the cytosol. D-glycero-D-manno-heptose 7-phosphate kinase, encoded by AEWQ_110860-t26_1-p1.
Subsystem: Lipopolysaccharide Biosynthesis / Recycling

- ATP + H2O → ADP + H+ + Phosphate in the cytosol. Nucleoside-triphosphatase (ATP) (EC 3.6.4.11, 3.6.3.27, 3.6.4.2, 3.6.3.15, 3.6.4.4, 3.6.3.12, 3.6.3.20, 3.6.4.9, 3.6.3.25, 3.6.3.28, 3.6.3.22, 3.6.3.5, 3.6.3.37, 3.6.3.50, 3.6.3.51, 3.6.3.6, 3.6.3.7, 3.6.4.12, 3.6.3.46, 3.6.4.3, 3.6.4.6, 3.6.3.1, 3.6.3.9, 3.6.3.19, 3.6.3.39, 3.6.3.54, 3.6.4.10, 3.6.1.3, 3.6.4.8, 3.6.3.38, 3.6.3.26, 3.6.3.3, 3.6.3.2, 3.6.3.23, 3.6.3.21, 3.6.3.29, 3.6.3.42, 3.6.3.17, 3.6.3.40, 3.6.3.32, 3.6.3.43, 3.6.3.47, 3.6.3.30, 3.6.3.31, 3.6.3.44, 3.6.3.4, 3.6.1.8, 3.6.3.48, 3.6.3.53, 3.6.4.1, 3.6.3.8, 3.6.4.5, 3.6.3.18, 3.6.3.24, 3.6.1.5, 3.6.3.36, 3.6.3.14, 3.6.3.34, 3.6.3.41, 3.6.3.35, 3.6.4.7, 3.6.3.33, 3.6.3.52, 3.6.4.13, 3.6.3.10, 3.6.3.11, 3.6.3.16, 3.6.1.15, 3.6.3.49), encoded by AEWQ_011060-t26_1-p1 or AEWQ_030460-t26_1-p1 or AEWQ_110520-t26_1-p1.
- ATP + H2O → ADP + H+ + Phosphate in the cytosol. ATP maintenance requirement (EC 3.6.4.11, 3.6.3.27, 3.6.4.2, 3.6.3.15, 3.6.4.4, 3.6.3.12, 3.6.3.20, 3.6.4.9, 3.6.3.25, 3.6.3.28, 3.6.3.22, 3.6.3.5, 3.6.3.37, 3.6.3.50, 3.6.3.51, 3.6.3.6, 3.6.3.7, 3.6.4.12, 3.6.3.46, 3.6.4.3, 3.6.4.6, 3.6.3.1, 3.6.3.9, 3.6.3.19, 3.6.3.39, 3.6.3.54, 3.6.4.10, 3.6.1.3, 3.6.4.8, 3.6.3.38, 3.6.3.26, 3.6.3.3, 3.6.3.2, 3.6.3.23, 3.6.3.21, 3.6.3.29, 3.6.3.42, 3.6.3.17, 3.6.3.40, 3.6.3.32, 3.6.3.43, 3.6.3.47, 3.6.3.30, 3.6.3.31, 3.6.3.44, 3.6.3.4, 3.6.1.8, 3.6.3.48, 3.6.3.53, 3.6.4.1, 3.6.3.8, 3.6.4.5, 3.6.3.18, 3.6.3.24, 3.6.1.5, 3.6.3.36, 3.6.3.14, 3.6.3.34, 3.6.3.41, 3.6.3.35, 3.6.4.7, 3.6.3.33, 3.6.3.52, 3.6.4.13, 3.6.3.10, 3.6.3.11, 3.6.3.16, 3.6.1.15, 3.6.3.49), no gene assigned.
Subsystem: Biomass and maintenance functions

- H2O + 5,10-Methenyltetrahydrofolate → 5-Formyltetrahydrofolate + H+ in the cytosol. Tetrahydrofolate aminomethyltransferase (EC 2.1.2.10), encoded by AEWQ_011250-t26_1-p1.
- Folate + NADPH → 7,8-Dihydrofolate + NADP+ in the cytosol. Folate reductase (EC 1.5.1.3), encoded by AEWQ_080030-t26_1-p1.
Subsystem: Folate Metabolism

- Acetyl-CoA + D-Glucosamine 6-phosphate → N-Acetyl-D-glucosamine 6-phosphate + CoA + H+ in the cytosol. N acetylglucosamine 6 phosphate synthase (EC 2.3.1.4), encoded by AEWQ_071750-t26_1-p1.
- N-Acetyl-D-glucosamine 6-phosphate → N-Acetyl-D-glucosamine 1-phosphate in the cytosol. Phosphoacetylglucosamine mutase (EC 5.4.2.3), encoded by AEWQ_010450-t26_1-p1.
Subsystem: Aminosugars metabolism

- N-Acetyl-D-glucosamine 1-phosphate + H+ + UTP → Diphosphate + UDP-N-acetyl-D-galactosamine in the cytosol. UDP N acetylglucosamine diphosphorylase (EC 2.7.7.23), encoded by AEWQ_111780-t26_1-p1.
- UDP-N-acetyl-D-galactosamine → Chitin monomer + H+ + UDP in the cytosol. Chitin synthase, encoded by AEWQ_011220-t26_1-p1.
Subsystem: Glutamate metabolism

- CoA + R Mevalonate + 2 NADP+ → 2 H+ + Hydroxymethylglutaryl CoA + 2 NADPH in the cytosol. Hydroxymethylglutaryl CoA reductase (EC 1.1.1.34), encoded by AEWQ_101670-t26_1-p1.
- R 5 Diphosphomevalonate + ATP → ADP + CO2 + Isopentenyl diphosphate + Phosphate in the cytosol. Diphosphomevalonate decarboxylase (EC 4.1.1.33), encoded by AEWQ_060430-t26_1-p1.
Subsystem: Sterol Biosynthesis

- CTP + Glycerol 3-phosphate + H+ → CDPglycerol + Diphosphate in the cytosol. Glycerol-3-phosphate cytidylyltransferase (EC 2.7.7.39), encoded by AEWQ_101540-t26_1-p1 or AEWQ_110860-t26_1-p1.
Subsystem: Teichoic acid biosynthesis

- Iron [extracellular space] → Iron [periplasm]. Iron transporter, encoded by AEWQ_030150-t26_1-p1.
Subsystem: iron metabolism

- H+ + Lipoamide + Pyruvate → S-Acetyldihydrolipoamide + CO2 in the cytosol. Pyruvate dehydrogenase (lipoamide) (EC 1.2.4.1), encoded by AEWQ_041110-t26_1-p1.
Subsystem: Gluconeogenesis

- L-Arginine [extracellular space] + ATP [cytosol] + H2O [cytosol] → ADP [cytosol] + L-Arginine [cytosol] + H+ [cytosol] + Phosphate [cytosol]. L-arginine transport via ABC system (EC 3.6.3.21), encoded by AEWQ_101460-t26_1-p1.
- ATP [cytosol] + H2O [cytosol] + L-Lysine [extracellular space] → ADP [cytosol] + H+ [cytosol] + L-Lysine [cytosol] + Phosphate [cytosol]. L-lysine transport via ABC system (EC 3.6.3.21), no gene assigned.
Subsystem: ATP-driven transport

- Reduced glutathione + H2O → Cys Gly + L-Glutamate in the cytosol. Glutathione hydralase (periplasmic) (EC 3.4.19.13), encoded by AEWQ_051240-t26_1-p1.
- 2 Reduced glutathione + Hydrogen peroxide → Oxidized glutathione + 2 H2O in the cytosol. Glutathione peridoxase (EC 1.11.1.9), encoded by AEWQ_020370-t26_1-p1.
Subsystem: Glutathione metabolism

- Farnesyl diphosphate + Isopentenyl diphosphate → Diphosphate + Trans,trans,cis-Geranylgeranyl diphosphate in the cytosol. Trans,trans,cis-geranylgeranyl diphosphate synthase (EC 2.5.1.-), encoded by AEWQ_091930-t26_1-p1.
- Dolichol phosphate C15H27O4P + GDP-D-mannose → Dolichyl phosphate D mannose + GDP in the cytosol. Dolichyl-phosphate beta-D-mannosyltransferase, encoded by AEWQ_041010-t26_1-p1.
Subsystem: N-Glycan biosynthesis

- Oxidized flavoprotein (cytochrome P-450) + H+ + NADPH → Reduced flavoprotein (cytochrome P-450) + NADP+ in the cytosol. Cytochrome P-450 reductase, cytosol (EC 1.6.2.4), encoded by AEWQ_050170-t26_1-p1.
Subsystem: Drug metabolism - other enzymes

- ATP + CoA + Octadecanoate (n-C18:0) → AMP + Diphosphate + Stearyl CoA n C180CoA in the cytosol. Fatty acid  CoA ligase  octadecanoate (EC 6.2.1.3), encoded by AEWQ_100810-t26_1-p1.
- ATP + CoA + Tetradecanoate (n-C14:0) → AMP + Diphosphate + Tetradecanoyl-CoA (n-C14:0CoA) in the cytosol. Fatty acid  CoA ligase  tetradecanoate, encoded by AEWQ_100810-t26_1-p1 or AEWQ_100830-t26_1-p1.
Subsystem: Fatty Acid Degradation

- CoA + 3-Oxoadipyl-CoA → Acetyl-CoA + Succinyl-CoA in the cytosol. 3-oxoadipyl-CoA thiolase (EC 2.3.1.174, 2.3.1.16), encoded by AEWQ_060870-t26_1-p1.
Subsystem: Benzoate degradation

- Acetate + ATP + CoA → Acetyl-CoA + AMP + Diphosphate in the cytosol. Acetyl-CoA synthetase (EC 6.2.1.1), encoded by AEWQ_050250-t26_1-p1.
- 2 Ferricytochrome c + L-Lactate → 2 Ferrocytochrome c C42H53FeN8O6S2 + Pyruvate in the cytosol. L LACD, no gene assigned.
Subsystem: Pyruvate metabolism

- L-Aspartate + ATP + L-Glutamine + H2O → AMP + L-Asparagine + L-Glutamate + H+ + Diphosphate in the cytosol. Asparagine synthase (glutamine-hydrolysing) (EC 6.3.5.4), encoded by AEWQ_040770-t26_1-p1.
Subsystem: Alanine and Aspartate Metabolism

- 2 H+ + 2 Superoxide anion → Hydrogen peroxide + O2 in the cytosol. Superoxide dismutase (EC 1.15.1.1), encoded by AEWQ_111070-t26_1-p1.
Subsystem: ROS Detoxification

- Hydrogen peroxide + Reduced thioredoxin → 2 H2O + Oxidized thioredoxin in the cytosol. Hydrogen peroxide reductase (thioredoxin) (EC 1.11.1.16), encoded by AEWQ_031130-t26_1-p1.
Subsystem: Cofactor and Prosthetic Group Metabolism

- L-Arabinose + H+ + NADPH → L Arabinitol + NADP+ in the cytosol. Arabinose reductase (EC 1.1.1.2, 1.1.1.21), encoded by AEWQ_010780-t26_1-p1.
Subsystem: Pentose and glucuronate interconversions

- 2 5 diamino 6 ribitylamino 4 3H pyrimidinone 5 phosphate + H2O + H+ → 5-Amino-6-(5'-phosphoribitylamino)uracil + Ammonium in the cytosol. 2 5 diamino 6 ribitylamino 4 3H  pyrimidinone 5  phosphate deaminase, encoded by AEWQ_050660-t26_1-p1.
Subsystem: Riboflavin metabolism

- ATP + CoA + Octadecadienoate n C182 → AMP + Octadecynoyl CoA n C182CoA + Diphosphate in the cytosol. Fatty acid  CoA ligase  octadecynoate, encoded by AEWQ_100830-t26_1-p1.
Subsystem: Fatty acid biosynthesis

- Farnesyl diphosphate + Isopentenyl diphosphate → Geranylgeranyl diphosphate + Diphosphate in the cytosol. Farnesyltranstransferase (EC 2.5.1.29), encoded by AEWQ_091930-t26_1-p1.
- CoA + H+ + Hydroxymethylglutaryl CoA → Acetoacetyl-CoA + Acetyl-CoA + H2O in the cytosol. Hydroxymethylglutaryl CoA synthase (EC 2.3.3.10), encoded by AEWQ_100420-t26_1-p1.
Subsystem: Cholesterol metabolism

- H+ + NADPH + D-Xylose → NADP+ + Xylitol in the cytosol. Xylose reductase (EC 1.1.1.21, 1.1.1.307), encoded by AEWQ_010780-t26_1-p1.
Subsystem: Xylose Metabolism

- Beta-D-Fructose 6-phosphate + L-Glutamine → D-Glucosamine 6-phosphate + L-Glutamate in the cytosol. L-glutamine:D-fructose-6-phosphate isomerase (deaminating) (EC 2.6.1.16), encoded by AEWQ_071260-t26_1-p1.
Subsystem: Amino sugar and nucleotide sugar metabolism

- 3 H2O + Hydrogen sulfide + 3 NADP+ → 4 H+ + 3 NADPH + Sulfite in the cytosol. Sulfite reductase  NADPH2 (EC 1.8.1.2), encoded by AEWQ_050170-t26_1-p1.
Subsystem: Phosphate and sulfur

- L-Allo-threonine + NADP+ → L-2-Amino-3-oxobutanoate + H+ + NADPH in the cytosol. L-allo-threonine dehydrogenase (EC 1.1.1.381), encoded by AEWQ_081180-t26_1-p1.
Subsystem: Threonine and Lysine Metabolism

- 2 methylbutyraldehyde + H+ + NADPH → 2 methyl 1 butanol + NADP+ in the cytosol. Aldehyde dehydrogenase  2 methylbutanol  NADP (EC 1.1.1.2, 1.1.1.21), encoded by AEWQ_010780-t26_1-p1.
Subsystem: Complex Alcohol Metabolism

- S-Adenosyl-L-methionine + 2 3 Carboxy 3 aminopropyl L histidine → S-Adenosyl-L-homocysteine + 2 3 Carboxy 3 methylammonio propyl L histidine + H+ in the cytosol. Diphthine synthase (EC 2.1.1.98), encoded by AEWQ_111430-t26_1-p1.
- Hydrogen sulfide + O-Succinyl-L-homoserine → L-Homocysteine + Succinate in the cytosol. O succinylhomoserine lyase  H2S (EC 2.5.1.-, 2.5.1.48), no gene assigned.
Subsystem: Methionine Metabolism

- Glycylpeptide + Tetradecanoyl-CoA (n-C14:0CoA) → CoA + N Tetradecanoylglycylpeptide in the cytosol. Glycylpeptide N tetradecanoyltransferase (EC 2.3.1.97), encoded by AEWQ_031290-t26_1-p1.
- L-Alanine + Reduced glutathione → Cys Gly + 5 L Glutamyl L alanine in the cytosol. G glutamyltransferase (EC 2.3.2.2), encoded by AEWQ_051240-t26_1-p1.
Subsystem: Other Amino Acid Metabolism

- ATP + IDP → ADP + ITP in the cytosol. Nucleoside diphosphate kinase  ATPIDP (EC 2.7.4.6), encoded by AEWQ_061510-t26_1-p1.
Subsystem: Purine metabolism

- H2O + 0.005 Phosphatidylcholine yeast specific → 0.02 Decanoate (n-C10:0) + 0.06 Dodecanoate (n-C12:0) + 0.5 Sn-Glycero-3-phosphocholine + H+ + 0.27 Hexadecanoate (n-C16:0) + 0.17 Hexadecenoate (n-C16:1) + 0.05 Octadecanoate (n-C18:0) + 0.24 Octadecenoate (n-C18:1) + 0.09 Octadecadienoate n C182 + 0.1 Tetradecanoate (n-C14:0) in the cytosol. Phospholipase B  phosphatidylcholine   yeast specific, encoded by AEWQ_050020-t26_1-p1.
- H2O + 0.01 Phosphatidylcholine yeast specific → Choline + H+ + 0.01 Phosphatidate yeast specific in the cytosol. Phospholipase D  yeast specific, encoded by AEWQ_111170-t26_1-p1.
Subsystem: Phospholipid Metabolism

- UDPgalactose [cytosol] → UDPgalactose [compartment g]. UDPgalactose transport  Golgi apparatus, encoded by AEWQ_040490-t26_1-p1.
Subsystem: Transport, Golgi Apparatus

- All trans Decaprenyl diphosphate + Isopentenyl diphosphate → Diphosphate + Undecaprenyl diphosphate in the cytosol. Undecaprenyl-diphosphate synthase, encoded by AEWQ_091930-t26_1-p1.
- (E,E,E,E,E,E,E,Z,Z) Decaprenyl diphosphate + Isopentenyl diphosphate → Diphosphate + Undecaprenyl diphosphate in the cytosol. UDPDPS2, encoded by AEWQ_091930-t26_1-p1.
Subsystem: Polyprenyl Metabolism

- 4-Hydroxybenzoate + All-trans-Octaprenyl diphosphate (5 repeating units) → 3 Hexaprenyl 4 hydroxybenzoate + Diphosphate in the cytosol. HBZOPT6, encoded by AEWQ_081330-t26_1-p1.
Subsystem: Quinone Biosynthesis

- 2-Oxobutanoate + CoA + NAD+ → CO2 + NADH + Propanoyl-CoA in the cytosol. 2-Oxobutanoate dehydrogenase, cytosolic, encoded by AEWQ_091080-t26_1-p1.
Subsystem: Glycine, serine and threonine metabolism

- Nitrate + Reduced thioredoxin → H2O + Nitrite + Oxidized thioredoxin in the cytosol. NTRARz, encoded by AEWQ_031130-t26_1-p1.
Subsystem: Nitrite metabolism

- Folate + H+ + NADPH → 7,8-Dihydrofolate + NADP+ in the cytosol. Folate reductase (EC 1.5.1.3), encoded by AEWQ_080040-t26_1-p1.
- 7,8-Dihydrofolate + H+ + NADH → NAD+ + 5,6,7,8-Tetrahydrofolate in the cytosol. Dihydrofolate reductase (NAD+) (EC 1.5.1.3), encoded by AEWQ_080040-t26_1-p1.
Subsystem: One carbon pool by folate

- H2O + L-Prolinylglycine → Glycine + L-Proline in the cytosol. Aminopeptidase (pro-gly), encoded by AEWQ_101720-t26_1-p1.
Subsystem: Arginine and proline metabolism

- H2O + Diphosphate → H+ + 2 Phosphate in the cytosol. Inorganic diphosphatase (EC 3.6.1.1), encoded by AEWQ_100240-t26_1-p1.
Subsystem: Anaplerotic Reactions

- 2 H+ + Alpha-D-Ribose 5-phosphate + Uracil → H2O + Pseudouridine 5 phosphate C9H11N2O9P in the cytosol. Pseudouridylate synthase, encoded by AEWQ_050660-t26_1-p1.
Subsystem: Translation

- FAD + Glycerol 3-phosphate → Dihydroxyacetone phosphate + FADH2 in the cytosol. Glycerol-3-phosphate dehydrogenase (FAD) (EC 1.1.99.5, 1.1.5.3), encoded by AEWQ_100790-t26_1-p1.
Subsystem: Central Metabolism

- 3-Oxopimeloyl-CoA + CoA → Acetyl-CoA + Glutaryl-CoA mitochondria + 5 H+ in the cytosol. Oxopimelylcoa:glutarylcoa acyltransferase (EC 2.3.1.16), encoded by AEWQ_060870-t26_1-p1.
Subsystem: Aromatic Compound degradation

- R Acetoin + CoA + NAD+ → Acetaldehyde + Acetyl-CoA + H+ + NADH in the cytosol. Acetoin dehydrogenase, encoded by AEWQ_031310-t26_1-p1 or AEWQ_091080-t26_1-p1.
Subsystem: Alternate Carbon, Butanediol Metabolism

- Reduced glutathione + H2O → Cys Gly + L-Glutamate in the extracellular space. Gamma glutamyltransferase (EC 3.4.19.13), encoded by AEWQ_051240-t26_1-p1.
Subsystem: Amino acids and related molecules

- CTP + H+ + 1-(9Z)-octadecenoyl,2-hexadecanoyl-sn-glycerol 3-phosphate → CDP-1-(11Z)-octadecenoyl,2-hexadecanoyl-sn-glycerol + Diphosphate in the cytosol. CDP-diacylglycerol synthase (18:1(9Z)/16:0), no gene assigned.
Subsystem: Phosphoglycerolipid metabolism

- 2 H+ [cytosol] + Menaquinol 8 [cytosol] + 0.5 O2 [cytosol] → H2O [cytosol] + 2 H+ [extracellular space] + Menaquinone 8 [cytosol]. CYTBD2, no gene assigned.
Subsystem: Redox Metabolism

- 2 Reduced ferredoxin → 2 Oxidized ferredoxin + Hydrogen + 2 H+ in the cytosol. (FeFe)-hydrogenase, cytoplasm (EC 1.12.7.2, 1.12.99.-), no gene assigned.
Subsystem: Pyruvate metabolism;Glyoxylate metabolism

- ATP [cytosol] + H2O [cytosol] + Ornithine [extracellular space] → ADP [cytosol] + H+ [cytosol] + Ornithine [cytosol] + Phosphate [cytosol]. Ornithine transport via ABC system (EC 3.6.3.21), no gene assigned.
Subsystem: ORN transport

- 6 Reduced ferredoxin + Selenite → 6 Oxidized ferredoxin + 3 H2O + 6 H+ + Selenide in the cytosol. Selenite:ferredoxin oxidoreductase, cytosol (EC 1.8.7.1), no gene assigned.
Subsystem: Selenoamino acid metabolism

- H+ + Pyruvate + Thiamine diphosphate → 2-(alpha-Hydroxyethyl)thiamine diphosphate + CO2 in the cytosol. Acetolactate synthase (step 1), no gene assigned.
Subsystem: Glycolysis/Gluconeogensis/Butanoate metabolism